One subsystem of Path2Models BMID000000142547, a genome-scale metabolic model of Methanosarcina mazei Tuc01: 31 reactions and 25 genes.
The model assigns no subsystems; reactions are grouped by the KEGG pathway of their KEGG reaction, so a group may be only a fragment of its pathway. Arrows are two-way because the pipeline did not curate directions.

reaction | equation | compartment | EC | gene rule | PMID
L-tyrosine:2-oxoglutarate aminotransferase | 2-oxoglutarate + L-tyrosine zwitterion <=> 3-(4-hydroxyphenyl)pyruvate + L-glutamate | intracellular | 2.6.1.1, 2.6.1.5, 2.6.1.57, 2.6.1.9 | MMTUC01_RS01195 [MmTuc01_0250] or MMTUC01_RS11235 [MmTuc01_2420] or hisC [MmTuc01_1463] | -
Prephenate:NAD+ oxidoreductase(decarboxylating) | prephenate + NAD(+) <=> NADH(2-) + CO(2) + 3-(4-hydroxyphenyl)pyruvate | intracellular | 1.3.1.12, 1.3.1.43, 1.3.1.52 | MMTUC01_RS06075 [MmTuc01_1321] | -
Prephenate:NADP+ oxidoreductase(decarboxylating) | CO(2) + 3-(4-hydroxyphenyl)pyruvate + NADPH <=> NADP(+) + prephenate | intracellular | 1.3.1.13, 1.3.1.43 | MMTUC01_RS06075 [MmTuc01_1321] | -
Shikimate:NADP+ 3-oxidoreductase | H(+) + NADPH + 3-Dehydroshikimate <=> NADP(+) + shikimate | intracellular | 1.1.1.25, 1.1.1.282 | MMTUC01_RS06070 [MmTuc01_1320] | -
ATP:shikimate 3-phosphotransferase | H(+) + 3-phosphoshikimate + ADP <=> ATP + shikimate | intracellular | 2.7.1.71 | MMTUC01_RS00415 [MmTuc01_0093] or MMTUC01_RS11205 [MmTuc01_2413] | -
Shikimate:pyrroloquinoline-quinone 3-oxidoreductase | 3-Dehydroshikimate + pyrroloquinoline quinol(3-) <=> pyrroloquinoline quinone + shikimate | intracellular | 1.1.5.8, 1.1.99.25 | MMTUC01_RS06070 [MmTuc01_1320] | -
shikimate:NAD+ 3-oxidoreductase | H(+) + NADH(2-) + 3-Dehydroshikimate <=> shikimate + NAD(+) | intracellular | 1.1.1.-, 1.1.1.25, 1.1.1.282 | MMTUC01_RS06070 [MmTuc01_1320] | -
R08569 | H2O + 2-amino-2,3,7-trideoxy-D-lyxo-hept-6-ulosonate + NAD(+) <=> H(+) + NADH(2-) + NH4(+) + (-)-3-dehydroquinate | intracellular | 1.4.1.-, 1.4.1.24 | MMTUC01_RS06060 [MmTuc01_1318] | -
3-Dehydroquinate hydro-lyase | H2O + 3-Dehydroshikimate <=> (-)-3-dehydroquinate | intracellular | 4.2.1.10 | aroD [MmTuc01_1319] | -
L-phenylalanine:NAD+ oxidoreductase (deaminating) | H2O + NAD(+) + L-phenylalanine <=> H(+) + NADH(2-) + NH4(+) + keto-phenylpyruvate | intracellular | 1.4.1.20, 1.4.1.9 | MMTUC01_RS01195 [MmTuc01_0250] or hisC [MmTuc01_1463] or MMTUC01_RS11235 [MmTuc01_2420] | -
chorismate pyruvate-lyase (amino-accepting; anthranilate-forming) | H(+) + anthranilate + H2O + pyruvate <=> NH4(+) + chorismate(2-) | intracellular | 4.1.3.27 | MMTUC01_RS13245 [MmTuc01_2878] or trpE [MmTuc01_2879] | -
5-O-(1-Carboxyvinyl)-3-phosphoshikimate phosphate-lyase (chorismate-forming) | chorismate(2-) + phosphate <=> 5-O-(1-carboxylatovinyl)-3-phosphonatoshikimate | intracellular | 4.2.3.5 | aroC [MmTuc01_1795] | -
Phosphoenolpyruvate:3-phosphoshikimate 5-O-(1-carboxyvinyl)-transferase | 3-phosphoshikimate + phosphoenolpyruvate <=> 5-O-(1-carboxylatovinyl)-3-phosphonatoshikimate + phosphate | intracellular | 2.5.1.19 | aroA [MmTuc01_1279] | -
Chorismate pyruvate-lyase (amino-accepting) | H(+) + anthranilate + pyruvate + L-glutamate <=> chorismate(2-) + L-glutamine zwitterion | intracellular | 4.1.3.27 | MMTUC01_RS13245 [MmTuc01_2878] or trpE [MmTuc01_2879] | -
Chorismate pyruvatemutase | chorismate(2-) <=> prephenate | intracellular | 5.4.99.5 | MMTUC01_RS11200 [MmTuc01_2412] | -
prephenate hydro-lyase (decarboxylating; phenylpyruvate-forming) | H(+) + prephenate <=> CO(2) + H2O + keto-phenylpyruvate | intracellular | 1.3.1.12, 4.2.1.51, 4.2.1.91 | pheA [MmTuc01_0375] | -
1-(2-Carboxyphenylamino)-1-deoxy-D-ribulose-5-phosphate carboxy-lyase(cyclizing) | H(+) + 1-(2-carboxylatophenylamino)-1-deoxy-D-ribulose 5-phosphate(3-) <=> CO(2) + H2O + (1S,2R)-1-C-(indol-3-yl)glycerol 3-phosphate(2-) | intracellular | 4.1.1.48 | MMTUC01_RS13275 [MmTuc01_2884] | -
L-serine hydro-lyase [adding 1-C-(indol-3-yl)glycerol 3-phosphate; L-tryptophan and glyceraldehyde-3-phosphate-forming] | H2O + D-glyceraldehyde 3-phosphate + L-tryptophan zwitterion <=> L-serine + (1S,2R)-1-C-(indol-3-yl)glycerol 3-phosphate(2-) | intracellular | 4.2.1.20 | MMTUC01_RS01625 [MmTuc01_0344] or trpA [MmTuc01_2882] or trpB [MmTuc01_2883] | -
(1S,2R)-1-C-(indol-3-yl)glycerol 3-phosphate D-glyceraldehyde-3-phosphate-lyase | indole + D-glyceraldehyde 3-phosphate <=> (1S,2R)-1-C-(indol-3-yl)glycerol 3-phosphate(2-) | intracellular | 4.1.2.8, 4.2.1.20 | trpA [MmTuc01_2882] | -
L-serine hydro-lyase (adding indole; L-tryptophan-forming) | H2O + L-tryptophan zwitterion <=> indole + L-serine | intracellular | 4.2.1.122, 4.2.1.20 | MMTUC01_RS01625 [MmTuc01_0344] or trpB [MmTuc01_2883] or trpA [MmTuc01_2882] | -
L-arogenate hydro-lyase (decarboxylating; L-phenylalanine-forming) | H(+) + L-arogenate(1-) <=> CO(2) + H2O + L-phenylalanine | intracellular | 4.2.1.51, 4.2.1.91 | pheA [MmTuc01_0375] | -
L-Phenylalanine:2-oxoglutarate aminotransferase | 2-oxoglutarate + L-phenylalanine <=> keto-phenylpyruvate + L-glutamate | intracellular | 2.6.1.1, 2.6.1.24, 2.6.1.42, 2.6.1.5, 2.6.1.57, 2.6.1.58, 2.6.1.60, 2.6.1.7, 2.6.1.9 | hisC [MmTuc01_1463] or MMTUC01_RS01195 [MmTuc01_0250] or MMTUC01_RS11235 [MmTuc01_2420] | -
L-Phenylalanine:oxygen oxidoreductase (deaminating) | H2O + dioxygen + L-phenylalanine <=> NH4(+) + keto-phenylpyruvate + hydrogen peroxide | intracellular | 1.4.3.2 | MMTUC01_RS01195 [MmTuc01_0250] or hisC [MmTuc01_1463] or MMTUC01_RS11235 [MmTuc01_2420] | -
L-Tyrosine:oxygen oxidoreductase (deaminating) | H(+) + H2O + dioxygen + L-tyrosine zwitterion <=> H(+) + NH4(+) + 3-(4-hydroxyphenyl)pyruvate + hydrogen peroxide | intracellular | 1.4.3.2 | MMTUC01_RS01195 [MmTuc01_0250] or hisC [MmTuc01_1463] or MMTUC01_RS11235 [MmTuc01_2420] | -
L-tyrosine:pyruvate aminotransferase | pyruvate + L-tyrosine zwitterion <=> 3-(4-hydroxyphenyl)pyruvate + L-alanine zwitterion | intracellular | 2.6.1.58 | MMTUC01_RS01195 [MmTuc01_0250] or hisC [MmTuc01_1463] or MMTUC01_RS11235 [MmTuc01_2420] | -
L-phenylalanine:pyruvate aminotransferase | pyruvate + L-phenylalanine <=> keto-phenylpyruvate + L-alanine zwitterion | intracellular | 2.6.1.58 | MMTUC01_RS01195 [MmTuc01_0250] or hisC [MmTuc01_1463] or MMTUC01_RS11235 [MmTuc01_2420] | -
N-(5-Phospho-D-ribosyl)anthranilate:pyrophosphate phosphoribosyl-transferase | anthranilate + 5-phosphoribosyl diphosphate <=> diphosphate(3-) + N-(5-phosphonato-beta-D-ribosyl)anthranilate | intracellular | 2.4.2.18 | trpD [MmTuc01_2881] | -
N-(5-Phospho-beta-D-ribosyl)anthranilate ketol-isomerase | N-(5-phosphonato-beta-D-ribosyl)anthranilate <=> 1-(2-carboxylatophenylamino)-1-deoxy-D-ribulose 5-phosphate(3-) | intracellular | 5.3.1.24 | MMTUC01_RS13255 [MmTuc01_2880] or MMTUC01_RS15590 [MmTuc01_3416] | -
R08568 | 2-amino-2,3,7-trideoxy-D-lyxo-hept-6-ulosonate + 2,3-dioxopropyl phosphate <=> 1-deoxy-D-threo-hexo-2,5-diulose 6-phosphate + L-aspartate 4-semialdehyde | intracellular | 2.2.1.10 | MMTUC01_RS06055 [MmTuc01_1317] or MMTUC01_RS07855 [MmTuc01_1701] | -
6-deoxy-5-ketofructose 1-phosphate synthase | methylglyoxal + D-fructofuranose 1-phosphate(2-) <=> 1-deoxy-D-threo-hexo-2,5-diulose 6-phosphate + D-glyceraldehyde | intracellular | 2.2.1.11 | MMTUC01_RS03385 [MmTuc01_0735] | -
2-oxopropanal:D-fructose 1,6-bisphosphate glycerone-phosphotransferase | methylglyoxal + D-fructofuranose 1,6-bisphosphate(4-) <=> 1-deoxy-D-threo-hexo-2,5-diulose 6-phosphate + D-glyceraldehyde 3-phosphate | intracellular | 2.2.1.11 | MMTUC01_RS03385 [MmTuc01_0735] | -

Genes: MMTUC01_RS01625, trpA, trpB, MMTUC01_RS01195, MMTUC01_RS11235, hisC, aroC, MMTUC01_RS13275, MMTUC01_RS13255, MMTUC01_RS15590, trpD, MMTUC01_RS13245, trpE, MMTUC01_RS11200, pheA, MMTUC01_RS06075, aroA, MMTUC01_RS00415, MMTUC01_RS11205, MMTUC01_RS06070, aroD, MMTUC01_RS06060, MMTUC01_RS06055, MMTUC01_RS07855, MMTUC01_RS03385

Subsystem: Phenylalanine, tyrosine and tryptophan biosynthesis